Cardiolipin Biosynthesis CL(i-13:0/i-12:0/i-24:0/a-25:0) (SMP0057194, PW058115)

Organism: Homo sapiens
Category: Disease

Description
Cardiolipin (CL) is an important component of the inner mitochondrial membrane where it constitutes about 20% of the total lipid composition. It is essential for the optimal function of numerous enzymes that are involved in mitochondrial energy metabolism. (Wikipedia) Cardiolipin biosynthesis occurs mainly in the mitochondria, but there also exists an alternative synthesis route for CDP-diacylglycerol that takes place in the endoplasmic reticulum. This second route may supplement this pathway. All membrane-localized enzymes are coloured dark green in the image. First, dihydroxyacetone phosphate (or glycerone phosphate) from glycolysis is used by the cytosolic enzyme glycerol-3-phosphate dehydrogenase [NAD(+)] to synthesize sn-glycerol 3-phosphate. Second, the mitochondrial outer membrane enzyme glycerol-3-phosphate acyltransferase esterifies an acyl-group to the sn-1 position of sn-glycerol 3-phosphate to form 1-acyl-sn-glycerol 3-phosphate (lysophosphatidic acid or LPA). Third, the enzyme 1-acyl-sn-glycerol-3-phosphate acyltransferase converts LPA into phosphatidic acid (PA or 1,2-diacyl-sn-glycerol 3-phosphate) by esterifying an acyl-group to the sn-2 position of the glycerol backbone. PA is then transferred to the inner mitochondrial membrane to continue cardiolipin synthesis. Fourth, magnesium-dependent phosphatidate cytidylyltransferase catalyzes the conversion of PA into CDP-diacylglycerol. Fifth, CDP-diacylglycerol--glycerol-3-phosphate 3-phosphatidyltransferase synthesizes phosphatidylglycerophosphate (PGP). Sixth, phosphatidylglycerophosphatase and protein-tyrosine phosphatase dephosphorylates PGP to form phosphatidylglycerol (PG). Last, cardiolipin synthase catalyzes the synthesis of cardiolipin by transferring a phosphatidyl group from a second CDP-diacylglycerol to PG. It requires a divalent metal cation cofactor. Newly synthesized cardiolipins undergo remodeling, a process carried out by the enzyme tafazzin. A mutated tafazzin gene disrupts this post-synthetic remodeling and causes Barth syndrome (BTHS), an X-linked human disease (PMID: 16973164). BTHS patients seem to lack acyl specificity and consequently, many potential cardiolipin species can exist (PMID: 16226238).

Reactions
1. NADH + Dihydroxyacetone phosphate + Hydrogen Ion => NAD + Glycerol 3-phosphate; catalysed by Glycerol-3-phosphate dehydrogenase [NAD(+)], cytoplasmic (GPD1)
2. Isotridecanoyl-CoA + Glycerol 3-phosphate => Coenzyme A + LPA(i-13:0/0:0); catalysed by Glycerol-3-phosphate acyltransferase 1, mitochondrial (GPAM)
3. LPA(i-13:0/0:0) + Isododecanoyl-CoA => Coenzyme A + PA(i-13:0/i-12:0); catalysed by 1-acyl-sn-glycerol-3-phosphate acyltransferase epsilon (AGPAT5)
4. Cytidine triphosphate + PA(i-13:0/i-12:0) => CDP-DG(i-13:0/i-12:0) + Pyrophosphate; catalysed by Phosphatidate cytidylyltransferase 2 (CDS2); EC 2.7.7.41
5. CDP-DG(i-13:0/i-12:0) + Glycerol 3-phosphate => Cytidine monophosphate + PGP(i-13:0/i-12:0); catalysed by CDP-diacylglycerol--glycerol-3-phosphate 3-phosphatidyltransferase, mitochondrial (PGS1); EC 2.7.8.5
6. Water + PGP(i-13:0/i-12:0) => PG(i-13:0/i-12:0) + Phosphate; catalysed by Phosphatidylglycerophosphatase and protein-tyrosine phosphatase 1 (PTPMT1)
7. CDP-DG(i-24:0/a-25:0) + PG(i-13:0/i-12:0) => Cytidine monophosphate + CL(i-13:0/i-12:0/i-24:0/a-25:0); catalysed by Cardiolipin synthase (CRLS1)

Linked pathways
Glycolysis via Dihydroxyacetone phosphate

Proteins
Phosphatidate cytidylyltransferase 2 (CDS2, O95674); Cardiolipin synthase (CRLS1, Q9UJA2); CDP-diacylglycerol--glycerol-3-phosphate 3-phosphatidyltransferase, mitochondrial (PGS1, Q32NB8); Glycerol-3-phosphate acyltransferase 1, mitochondrial (GPAM, Q9HCL2); Glycerol-3-phosphate dehydrogenase [NAD(+)], cytoplasmic (GPD1, P21695); Phosphatidylglycerophosphatase and protein-tyrosine phosphatase 1 (PTPMT1, Q8WUK0); 1-acyl-sn-glycerol-3-phosphate acyltransferase epsilon (AGPAT5, Q9NUQ2)

Metabolites
CDP-DG(i-13:0/i-12:0); CDP-DG(i-24:0/a-25:0); CL(i-13:0/i-12:0/i-24:0/a-25:0); Coenzyme A; Cytidine monophosphate; Cytidine triphosphate; Dihydroxyacetone phosphate; Glycerol 3-phosphate; Hydrogen Ion; Isododecanoyl-CoA; Isotridecanoyl-CoA; LPA(i-13:0/0:0); NAD; NADH; PA(i-13:0/i-12:0); PG(i-13:0/i-12:0); PGP(i-13:0/i-12:0); Phosphate; Pyrophosphate; Water

References
PMID 16678169, PMID 21173190, PMID 22409430, PMID 18238778, PMID 16460752, PMID 24549054, PMID 7772607, PMID 14702039, PMID 17974005